One subsystem of AGORA 1.03 Aeromonas veronii B565, a genome-scale metabolic model of Aeromonas veronii B565: 154 reactions and 104 genes.

reaction | equation | compartment | EC | gene rule | PMID
Demand for ATP, Cytosolic | ATP + H2O => ADP + H+ + phosphate | cytosol | - | - | -
DNA replication | => DNA replication | cytosol | - | unknown gene and g.3886.peg.3829 and g.3886.peg.87 and g.3886.peg.1468 and unknown gene and g.3886.peg.3369 and g.3886.peg.2574 and g.3886.peg.966 and g.3886.peg.2432 and unknown gene and g.3886.peg.785 and g.3886.peg.3582 and g.3886.peg.2298 and g.3886.peg.2338 and g.3886.peg.1917 and g.3886.peg.2485 and g.3886.peg.1705 and g.3886.peg.3641 and g.3886.peg.2487 and g.3886.peg.2363 and g.3886.peg.3221 and unknown gene and g.3886.peg.3133 | -
Protein biosynthesis | => Protein biosynthesis | cytosol | - | g.3886.peg.3232 and g.3886.peg.41 and g.3886.peg.2099 and g.3886.peg.408 and g.3886.peg.547 and g.3886.peg.2668 and g.3886.peg.3841 and g.3886.peg.1074 and g.3886.peg.3982 and g.3886.peg.1479 and g.3886.peg.1116 and g.3886.peg.2040 and g.3886.peg.1967 and g.3886.peg.1963 and g.3886.peg.1170 and g.3886.peg.1664 and (g.3886.peg.4009 or g.3886.peg.3484) and g.3886.peg.1246 and g.3886.peg.1556 and g.3886.peg.1714 and g.3886.peg.892 and g.3886.peg.2554 and g.3886.peg.434 and g.3886.peg.1689 and g.3886.peg.2593 and g.3886.peg.1867 and g.3886.peg.2894 and g.3886.peg.2822 and (g.3886.peg.1909 or g.3886.peg.2724) and unknown gene and g.3886.peg.1006 and g.3886.peg.3253 and g.3886.peg.1605 and g.3886.peg.1437 and g.3886.peg.1288 and g.3886.peg.3912 and g.3886.peg.1751 and unknown gene and g.3886.peg.1731 and g.3886.peg.2262 and g.3886.peg.3109 and g.3886.peg.2382 and (g.3886.peg.1835 or g.3886.peg.637) and g.3886.peg.168 and g.3886.peg.1297 and g.3886.peg.1529 and g.3886.peg.1140 and g.3886.peg.3843 and g.3886.peg.2737 and g.3886.peg.752 and g.3886.peg.1816 and g.3886.peg.2459 and g.3886.peg.1065 and g.3886.peg.2388 and g.3886.peg.438 and g.3886.peg.607 and g.3886.peg.1966 and g.3886.peg.1159 and g.3886.peg.2159 and g.3886.peg.2955 and g.3886.peg.1586 and g.3886.peg.1958 and unknown gene and g.3886.peg.1489 and g.3886.peg.3507 and g.3886.peg.2643 and g.3886.peg.3616 and g.3886.peg.1757 and g.3886.peg.1002 and g.3886.peg.3058 and g.3886.peg.3651 and g.3886.peg.2793 and g.3886.peg.2719 and g.3886.peg.3910 and g.3886.peg.3007 and g.3886.peg.1201 and unknown gene | -
RNA transcription | => RNA transcription | cytosol | - | g.3886.peg.3525 and g.3886.peg.1321 and unknown gene and g.3886.peg.3339 and g.3886.peg.2179 and g.3886.peg.3460 and g.3886.peg.2128 and g.3886.peg.3338 and unknown genes and g.3886.peg.3090 and g.3886.peg.2931 | -
Boundary reactions, cytosol, leaves the system: 2-(Hydroxymethyl)phenol; 5-deoxyribose; 5-Methylthio-D-ribose; L-homocysteine.
Boundary reactions, cytosol, both ways: 4,5-dihydroxy-2,3-pentanedione; Produced biomass.
Boundary reactions, extracellular space, both ways: 1,5-Diaminopentane; meso-2,6-Diaminoheptanedioate; 2-Hydroxyphenylacetate; L-dopa; 3-methyl-2-oxopentanoate; 4-Aminobenzoate; 4-hydroxybenzoate; 5-hydroxy-L-tryptophan; acetate; acetaldehyde; N-acetyl-D-glucosamine; (R)-Acetoin; Adenosylcobalamin; L-alanine; L-alanyl-L-aspartate; L-alanyl-L-glutamine; L-alanyl-L-glutamate; L-alanylglycine; L-alanyl-L-histidine; L-alanyl-L-leucine; L-alanyl-L-threonine; Arbutin; L-argininium(1+); Arsenobetaine; L-asparagine; L-aspartate(1-); calcium(2+); Cob(I)alamin; Cob(II)alamin; Cadmium; L-cysteinylglycine; Citrate; Chloride; carbon dioxide; Co2+; cytosine; Cu2+; Cyanate; L-cysteine; Deoxycytidine; dopaminium(1+); 2-deoxy-D-ribose; ethanol; Fe2+; Fe3+; Ferrichrome; Formate; D-Fructose; L-Fucose 1-phosphate; Fumarate; D-Glucose 6-phosphate; D-Galactose; galactitol; D-Glucosamine; glycolaldehyde; D-glucose; L-glutamine; L-glutamate(1-); Glycine; Glycyl-L-asparagine; Glycyl-L-aspartate; glycine betaine; Glycerol; Glycerol 3-phosphate; Gly-Cys; Glycyl-L-glutamine; Glycyl-L-glutamate; Glycylleucine; Glycyl-L-methionine; Glycylphenylalanine; Glycylproline; Glycyl-L-tyrosine; Reduced glutathione; Guanine; proton; Water; Hydrogen sulfide; Hexadecanoate (n-C16:0); Hg2+; L-histidine; histamium; Hypoxanthine; L-isoleucine; indole-3-acetate; Indole; potassium; (R)-lactate; (S)-lactate; L-leucine; L-lysinium(1+); (S)-malate(2-); Maltose; Maltohexaose; maltotriose; D-Mannose; D-Mannose 6-phosphate; D-Methionine; L-methionine; L-methionyl-L-alanine; L-methionine-R-sulfoxide; L-Methionine Sulfoxide; magnesium; Mn2+; D-Mannitol; Sodium; Nicotinate; Ammonium; NMN; O2; octadecanoate (n-C18:0); Ornithine; Lead; L-phenylalanine; hydrogenphosphate; (R)-Pantothenate; propionate; Diphosphate; Phenylpropanoate; L-proline; Putrescine; Pyridoxamine; Pyridoxal; Pyridoxine; D-ribose; Salicin; D-glucitol; L-serine; sulfate; Spermidine; serotonin(1+); Succinate; Sucrose; Thiamin; L-threonine; Trehalose; L-tryptophan; tryptaminium; tetradecanoate (n-C14:0); tyraminium; L-tyrosine; uracil; L-valine; Xanthine; Zinc.

Subsystem: Exchange/demand reaction